Lactobacillus crispatus strain JCM 5810 (Tjmoutinho/Lactobacillus): Purine metabolism
Organism: Lactobacillus crispatus
37 reactions and 27 genes.
The model file names no subsystems; reactions are grouped by the subsystem or pathway that their identifiers have in BiGG, VMH, KEGG or MetaCyc, so a group may be only a fragment of its pathway.

1. ATP phosphohydrolase (protein-secreting), EC 3.6.1.15, 3.6.1.3, 3.6.1.5
   H2O + ATP => ADP + Phosphate + H+  (cytosol)
   Genes: 47770__SBML_DOT%SBML_DOT__peg_._1993

2. guanosine-3',5'-bis(diphosphate) 3'-diphosphohydrolase, EC 3.1.7.2
   H2O + Guanosine 3',5'-bis(diphosphate) => PPi + GDP  (cytosol)
   Genes: 47770__SBML_DOT%SBML_DOT__peg_._898

3. ATP:AMP phosphotransferase, EC 2.7.4.3
   ATP + AMP + H+ <=> 2 ADP  (cytosol)
   Genes: 47770__SBML_DOT%SBML_DOT__peg_._235

4. 2'-Deoxyguanosine 5'-triphosphate:oxydized-thioredoxin 2'-oxidoreductase, EC 1.17.4.2
   GTP + trdrd => H2O + dGTP + trdox  (cytosol)
   Genes: 47770__SBML_DOT%SBML_DOT__peg_._81

5. ATP:deoxyguanosine 5'-phosphotransferase, EC 2.7.1.113
   ATP + Deoxyguanosine <=> ADP + H+ + dGMP  (cytosol)
   Genes: ((47770__SBML_DOT%SBML_DOT__peg_._1702 or 47770__SBML_DOT%SBML_DOT__peg_._1703) and (47770__SBML_DOT%SBML_DOT__peg_._1702 or 47770__SBML_DOT%SBML_DOT__peg_._1703)) or (47770__SBML_DOT%SBML_DOT__peg_._1702 or 47770__SBML_DOT%SBML_DOT__peg_._1703)

6. ATP:(d)GMP phosphotransferase, EC 2.7.4.12, 2.7.4.8
   ATP + H+ + dGMP <=> ADP + dGDP  (cytosol)
   Genes: 47770__SBML_DOT%SBML_DOT__peg_._1257 or 47770__SBML_DOT%SBML_DOT__peg_._1257

7. Adenosine ribohydrolase, EC 3.2.2.1, 3.2.2.7, 3.2.2.8
   H2O + Adenosine <=> D-Ribose + Adenine  (cytosol)
   Genes: 47770__SBML_DOT%SBML_DOT__peg_._793

8. Xanthosine ribohydrolase, EC 3.2.2.1, 3.2.2.8
   H2O + Xanthosine <=> D-Ribose + XAN  (cytosol)
   Genes: 47770__SBML_DOT%SBML_DOT__peg_._793

9. Inosine ribohydrolase, EC 3.2.2.1, 3.2.2.2, 3.2.2.8
   H2O + Inosine <=> D-Ribose + HYXN  (cytosol)
   Genes: 47770__SBML_DOT%SBML_DOT__peg_._793

10. Guanosine ribohydrolase, EC 3.2.2.1, 3.2.2.8
   H2O + Guanosine <=> D-Ribose + Guanine  (cytosol)
   Genes: 47770__SBML_DOT%SBML_DOT__peg_._793

11. GMP:diphosphate 5-phospho-alpha-D-ribosyltransferase, EC 2.4.2.22, 2.4.2.7, 2.4.2.8
   PRPP + Guanine => PPi + H+ + GMP  (cytosol)
   Genes: 47770__SBML_DOT%SBML_DOT__peg_._1978 or 47770__SBML_DOT%SBML_DOT__peg_._518

12. inosine-5'-phosphate:NADP+ oxidoreductase (aminating), EC 1.6.6.8, 1.7.1.7
   NADPH + 2 H+ + GMP => NADP + NH3 + IMP  (cytosol)
   Genes: 47770__SBML_DOT%SBML_DOT__peg_._1751

13. IMP:L-aspartate ligase (GDP-forming), EC 6.3.4.4
   GTP + L-Aspartate + IMP => Phosphate + GDP + 2 H+ + Adenylosuccinate  (cytosol)
   Genes: 47770__SBML_DOT%SBML_DOT__peg_._1752

14. N6-(1,2-dicarboxyethyl)AMP AMP-lyase (fumarate-forming), EC 4.3.2.2
   Adenylosuccinate <=> AMP + Fumarate  (cytosol)
   Genes: 47770__SBML_DOT%SBML_DOT__peg_._1753 or 47770__SBML_DOT%SBML_DOT__peg_._1753

15. 1-(5'-Phosphoribosyl)-5-amino-4-(N-succinocarboxamide)-imidazole AMP-lyase, EC 4.3.2.2
   SAICAR <=> H+ + Fumarate + AICAR  (cytosol)
   Genes: 47770__SBML_DOT%SBML_DOT__peg_._1753 or 47770__SBML_DOT%SBML_DOT__peg_._1753

16. IMP:NAD+ oxidoreductase, EC 1.1.1.205
   H2O + NAD + IMP <=> NADH + H+ + XMP  (cytosol)
   Genes: 47770__SBML_DOT%SBML_DOT__peg_._125

17. ATP:GMP phosphotransferase, EC 2.7.4.8
   ATP + H+ + GMP <=> ADP + GDP  (cytosol)
   Genes: 47770__SBML_DOT%SBML_DOT__peg_._1257 or 47770__SBML_DOT%SBML_DOT__peg_._1257

18. Guanine aminohydrolase, EC 3.5.4.3
   H2O + H+ + Guanine => NH3 + XAN  (cytosol)
   Genes: 47770__SBML_DOT%SBML_DOT__peg_._1471

19. XMP:pyrophosphate phosphoribosyltransferase, EC 2.4.2.22, 2.4.2.8
   PRPP + XAN => PPi + H+ + XMP  (cytosol)
   Genes: (47770__SBML_DOT%SBML_DOT__peg_._1978 or 47770__SBML_DOT%SBML_DOT__peg_._518) or 47770__SBML_DOT%SBML_DOT__peg_._161

20. IMP:diphosphate phospho-D-ribosyltransferase, EC 2.4.2.8
   PRPP + HYXN => PPi + H+ + IMP  (cytosol)
   Genes: 47770__SBML_DOT%SBML_DOT__peg_._1978 or 47770__SBML_DOT%SBML_DOT__peg_._518

21. AMP:diphosphate phospho-D-ribosyltransferase, EC 2.4.2.7, 2.4.2.8
   PRPP + Adenine => PPi + AMP + H+  (cytosol)
   Genes: 47770__SBML_DOT%SBML_DOT__peg_._1175

22. ADPribose ribophosphohydrolase, EC 3.6.1.-, 3.6.1.13, 3.6.1.21
   H2O + ADPribose => AMP + 2 H+ + ribose-5-phosphate  (cytosol)
   Genes: 47770__SBML_DOT%SBML_DOT__peg_._745

23. 5-Phospho-D-ribosylamine:glycine ligase (ADP-forming), EC 6.3.4.13
   ATP + Glycine + 5-Phosphoribosylamine => ADP + Phosphate + H+ + GAR  (cytosol)
   Genes: 47770__SBML_DOT%SBML_DOT__peg_._1501

24. ATP:deoxyadenosine 5'-phosphotransferase, EC 2.7.1.76
   ATP + Deoxyadenosine <=> ADP + H+ + dAMP  (cytosol)
   Genes: (47770__SBML_DOT%SBML_DOT__peg_._1702 or 47770__SBML_DOT%SBML_DOT__peg_._1703) and (47770__SBML_DOT%SBML_DOT__peg_._1702 or 47770__SBML_DOT%SBML_DOT__peg_._1703)

25. ATP:dAMP phosphotransferase, EC 2.7.4.11, 2.7.4.3
   ATP + H+ + dAMP <=> ADP + dADP  (cytosol)
   Genes: 47770__SBML_DOT%SBML_DOT__peg_._235

26. 2'-Deoxyadenosine 5'-diphosphate:oxidized-thioredoxin 2'-oxidoreductase, EC 1.17.4.1
   ADP + trdrd => H2O + dADP + trdox  (cytosol)
   Genes: 47770__SBML_DOT%SBML_DOT__peg_._1899 and 47770__SBML_DOT%SBML_DOT__peg_._1900

27. ATP:GTP 3'-diphosphotransferase, EC 2.7.6.5
   ATP + GTP <=> AMP + 2 H+ + Guanosine 5'-triphosphate,3'-diphosphate  (cytosol)
   Genes: 47770__SBML_DOT%SBML_DOT__peg_._898 or (47770__SBML_DOT%SBML_DOT__peg_._1325 or 47770__SBML_DOT%SBML_DOT__peg_._556)

28. ATP diphosphate-lyase (cyclizing; 3',5'-cyclic-AMP-forming), EC 4.6.1.1
   ATP => PPi + H+ + cAMP  (cytosol)
   Genes: 47770__SBML_DOT%SBML_DOT__peg_._555 or 47770__SBML_DOT%SBML_DOT__peg_._555

29. 2',3'-Cyclic AMP 3'-nucleotidohydrolase, EC 3.1.4.16
   H2O + 2',3'-Cyclic AMP => H+ + 3'-AMP  (cytosol)
   Genes: 47770__SBML_DOT%SBML_DOT__peg_._917

30. 2',3'-Cyclic GMP 3'-nucleotidohydrolase, EC 3.1.4.16
   H2O + 2',3'-Cyclic GMP => H+ + Gp  (cytosol)
   Genes: 47770__SBML_DOT%SBML_DOT__peg_._917

31. ATP:adenosine 5'-phosphotransferase, EC 2.7.1.20, 2.7.1.74
   ATP + Adenosine <=> ADP + AMP + H+  (cytosol)
   Genes: 47770__SBML_DOT%SBML_DOT__peg_._1486

32. 2'-Deoxyguanosine 5'-diphosphate:oxidized-thioredoxin 2'-oxidoreductase, EC 1.17.4.1
   GDP + trdrd => H2O + dGDP + trdox  (cytosol)
   Genes: 47770__SBML_DOT%SBML_DOT__peg_._1899 and 47770__SBML_DOT%SBML_DOT__peg_._1900

33. 5-Hydroxyisourate amidohydrolase, EC 3.5.2.17
   H2O + 5-Hydroxyisourate => H+ + 5-Hydroxy-2-oxo-4-ureido-2,5-dihydro-1H-imidazole-5-carboxylate  (cytosol)
   Genes: 47770__SBML_DOT%SBML_DOT__peg_._1295

34. rxn04457
   5-Hydroxy-2-oxo-4-ureido-2,5-dihydro-1H-imidazole-5-carboxylate => CO2 + (R)-Allantoin  (cytosol)

35. Deoxyadenosine aminohydrolase, EC 3.5.4.4
   H2O + H+ + Deoxyadenosine => NH3 + Deoxyinosine  (cytosol)
   Genes: 47770__SBML_DOT%SBML_DOT__peg_._1471

36. Adenosine aminohydrolase, EC 3.5.4.4
   H2O + H+ + Adenosine => NH3 + Inosine  (cytosol)
   Genes: 47770__SBML_DOT%SBML_DOT__peg_._1471

37. 2'-Deoxyadenosine 5'-triphosphate:oxydized-thioredoxin 2'-oxidoreductase, EC 1.17.4.2
   ATP + trdrd => H2O + dATP + trdox  (cytosol)
   Genes: 47770__SBML_DOT%SBML_DOT__peg_._81